Generated by homology with MetaCyc database (JunGeng/Microbiota-D3): siroheme biosynthesis
Organism: Anaerobutyricum hallii DSM 3353
4 reactions and 1 gene.

1. uroporphyrinogen-III C-methyltransferase;uroporphyrin-III (C2)-methyltransferase;S-adenosyl-L-methionine:uroporphyrinogen-III C-methyltransferase;uroporphyrinogen-III (C2)-methyltransferase (UROPORIIIMETHYLTRANSA-RXN)
   S-Adenosyl-L-methionine + uroporphyrinogen-III => S-adenosyl-L-homocysteine + precorrin-1 + H+  (system)
   Genes: hemC
   Rhea 19090; KEGG R07237

2. uroporphyrinogen-III (C7)-methyltransferase;uroporphyrin-III (C7)-methyltransferase;precorrin-1 C-methyltransferase;S-adenosyl-L-methionine:precorrin-1 C-methyltransferase (RXN-8675)
   precorrin-1 + S-Adenosyl-L-methionine => S-adenosyl-L-homocysteine + precorrin-2  (system)
   Genes: hemC
   Rhea 21973; KEGG R07238

3. precorrin-2 dehydrogenase (DIMETHUROPORDEHYDROG-RXN), EC 1.3.1.76
   precorrin-2 + NAD+ => NADH + 2 H+ + sirohydrochlorin  (system)
   Genes: hemC
   Rhea 15613; KEGG R03947

4. sirohydrochlorin ferrochelatase (SIROHEME-FERROCHELAT-RXN), EC 4.99.1.4
   Fe2+ + sirohydrochlorin => 2 H+ + siroheme  (system)
   Genes: hemC
   Rhea 24361; KEGG R02864